Organism: Drosophila melanogaster
Category: Metabolic

## Reactions and transport
1. NADH + Dihydroxyacetone phosphate + Hydrogen Ion => NAD + Glycerol 3-phosphate; catalyst: Glycerol-3-phosphate dehydrogenase [NAD(+)], cytoplasmic (Gpdh)
2. Tetradecanoyl-CoA + Glycerol 3-phosphate => Coenzyme A + LPA(14:0/0:0); catalyst: BcDNA.GH07066 (mino)
3. Transport: LPA(14:0/0:0) [Mitochondrial Outer Membrane] => LPA(14:0/0:0) [Endoplasmic Reticulum Membrane]
4. LPA(14:0/0:0) + Palmitoleyl-CoA => Coenzyme A + PA(14:0/16:1(9Z)); catalyst: 1-acyl-sn-glycerol-3-phosphate acyltransferase (Agpat1)
5. Water + PA(14:0/16:1(9Z)) => DG(14:0/16:1(9Z)/0:0) + Phosphate; catalyst: Phosphatidate phosphatase (wun)
6. Docosanoyl-CoA + DG(14:0/16:1(9Z)/0:0) => Coenzyme A + TG(14:0/16:1(9Z)/22:0); catalyst: O-acyltransferase (CG8112)

## Linked pathways
Glycolysis via Dihydroxyacetone phosphate

## Proteins
Putative phosphatidate phosphatase (wun, Q9V576); BcDNA.GH07066 (mino, Q9Y137); O-acyltransferase (CG8112, Q8MYW9); 1-acyl-sn-glycerol-3-phosphate acyltransferase (Agpat1, Q9VYJ4); Glycerol-3-phosphate dehydrogenase [NAD(+)], cytoplasmic (Gpdh, Q9VML0)

## Metabolites
Coenzyme A; DG(14:0/16:1(9Z)/0:0); Dihydroxyacetone phosphate; Docosanoyl-CoA; Glycerol 3-phosphate; Hydrogen Ion; LPA(14:0/0:0); NAD; NADH; PA(14:0/16:1(9Z)); Palmitoleyl-CoA; Phosphate; TG(14:0/16:1(9Z)/22:0); Tetradecanoyl-CoA; Water

## Description
A triglyceride (TG, triacylglycerol, TAG, or triacylglyceride) is an ester derived from glycerol and three fatty acids. Triglycerides are the main constituents of body fat in humans and other animals, as well as vegetable fat (Wikipedia). De novo biosynthesis of triglycerides is also known as the phosphatidic acid pathway. All membrane-localized enzymes are coloured dark green in the image. First, dihydroxyacetone phosphate (or glycerone phosphate) from glycolysis is used by the cytoplasmic enzyme glycerol-3-phosphate dehydrogenase [NAD(+)] to synthesize sn-glycerol 3-phosphate. Second, the mitochondrial outer membrane enzyme glycerol-3-phosphate acyltransferase esterifies an acyl-group to the sn-1 position of sn-glycerol 3-phosphate to form 1-acyl-sn-glycerol 3-phosphate (lysophosphatidic acid or LPA). The next three steps are localized to the endoplasmic reticulum membrane. The enzyme 1-acyl-sn-glycerol-3-phosphate acyltransferase converts LPA into phosphatidic acid (1,2-diacyl-sn-glycerol 3-phosphate) by esterifying an acyl-group to the sn-2 position of the glycerol backbone. Next, phosphatidate phosphatase catalyzes the conversion of phosphatidic acid into diacylglycerol. Last, the enzyme diacylglycerol O-acyltransferase synthesizes triacylglycerol from diacylglycerol and a fatty acyl-CoA.

Pathway: De Novo Triacylglycerol Biosynthesis TG(14:0/16:1(9Z)/22:0) (SMP0095761, PW096784)